Aromatic Compounds Degradation, B Ketoadipate pathway in Roseobacter litoralis
Subsystem of Roseobacter-litoralis-strain-B14-M9 (27410/27410-2020-group-project-group11_-roseobacter), a genome-scale metabolic model of Roseobacter litoralis. It holds 10 reactions and 9 genes.
The model file names no subsystems; reactions are grouped by the subsystem or pathway that their identifiers have in BiGG, VMH, KEGG or MetaCyc, so a group may be only a fragment of its pathway.

1. 4 hydroxybenzoate NADPHoxygen oxidoreductase  3 hydroxylating, EC 1.14.13.33
   4-Hydroxybenzoate + H+ + NADPH + O2 -> H2O + NADP+ + 3,4-Dihydroxybenzoate  (cytosol)
   Genes: WP_187429762.1

2. Protocatechuate 3 4 dioxygenase, EC 1.13.11.3
   O2 + 3,4-Dihydroxybenzoate -> 2 H+ + Cis,cis-Butadiene-1,2,4-tricarboxylate  (cytosol)
   Genes: WP_187429520.1 and WP_187429577.1

3. MUCCY kt, EC 5.5.1.2
   H+ + Cis,cis-Butadiene-1,2,4-tricarboxylate -> 4-Carboxymuconolactone  (cytosol)
   Genes: WP_187429434.1

4. 4CMLCL kt, EC 4.1.1.44
   H+ + 4-Carboxymuconolactone -> CO2 + 5-Oxo-4,5-dihydrofuran-2-acetate  (cytosol)
   Genes: WP_187429521.1

5. 3-oxoadipate enol-lactone hydrolase, EC 3.1.1.24
   H2O + 5-Oxo-4,5-dihydrofuran-2-acetate -> H+ + 3-Oxoadipate  (cytosol)
   Genes: WP_187429433.1

6. 3-oxoadipate CoA-transferase, EC 2.8.3.6
   Succinyl-CoA + 3-Oxoadipate -> 3-Oxoadipyl-CoA + Succinate  (cytosol)

7. Benzoate 1,2-dioxygenase, EC 1.14.12.10
   H+ + NADH + O2 + Benzoate -> NAD+ + Cis-1,2-Dihydroxycyclohexa-3,5-diene-1-carboxylate  (cytosol)
   Genes: WP_187431597.1

8. 1,2-dihydrodihydroxybenzoate dehydrogenase, EC 1.3.1.25
   NAD+ + Cis-1,2-Dihydroxycyclohexa-3,5-diene-1-carboxylate -> CO2 + NADH + Catechol  (cytosol)

9. VanillinNAD oxidoreductase, EC 1.2.1.67
   H2O + NAD+ + Vanillin -> 2 H+ + NADH + Vanillate  (cytosol)
   Genes: WP_187432222.1

10. Vanillateoxygen oxidoreductase  demethylating, EC 1.14.13.82
   H+ + NADH + O2 + Vanillate -> Formaldehyde + H2O + NAD+ + 3,4-Dihydroxybenzoate  (cytosol)
   Genes: WP_187429732.1